Phosphatidylethanolamine Biosynthesis PE(20:4(6E,8Z,11Z,14Z)-OH(5S)/22:0) (SMP0127485, PW129104)

Organism: Homo sapiens
Category: Metabolic

Description
Phosphatidylethanolamines (PE) are a class of phospholipids that incorporate a phosphoric acid headgroup into a diacylglycerol backbone. They are the second most abundant phospholipid in eukaryotic cell membranes, and contrary to phosphatidylcholine, it is concentrated with phosphatidylserine in the cell membrane's inner leaflet. In Homo sapiens, there exist two phosphatidylethanolamine biosynthesis pathways. In the visualization, all enzymes that are dark green in colour are membrane-localized. The first pathway synthesizes phosphatidylethanolamine from ethanolamine via the Kennedy pathway. First, the cytosol-localized enzyme choline/ethanolamine kinase catalyzes the conversion of choline into phosphocholine. Second, choline-phosphate cytidylyltransferase, localized to the endoplasmic reticulum membrane, catalyzes the conversion of phosphocholine to CDP-choline. Last, choline/ethanolaminephosphotransferase catalyzes phosphatidylcholine biosynthesis from CDP-choline. It requires either magnesium or manganese ions as cofactors. Phosphatidylethanolamine is also synthesized from phosphatidylserine at the mitochondrial inner membrane by phosphatidylserine decarboxylase. Phosphatidylserine, itself, is synthesized using a base-exchange reaction with phosphatidylcholine. This reaction is catalyzed by phosphatidylserine synthase which is located in the endoplasmic reticulum membrane.

Reactions among these elements
1. Ethanolamine + Adenosine triphosphate => O-Phosphoethanolamine + Adenosine diphosphate + Hydrogen Ion; catalysed by Choline/ethanolamine kinase (CHKA)
2. Cytidine triphosphate + O-Phosphoethanolamine => Pyrophosphate + CDP-ethanolamine; catalysed by Ethanolamine-phosphate cytidylyltransferase (PCYT2)

Proteins
Choline/ethanolamine kinase (CHKB, Q9Y259); Ethanolamine-phosphate cytidylyltransferase (PCYT2, Q99447); PhosphatidylSerine SYnthase; Choline/EthanolaminePhosphoTransferase

Genes in the diagram
CHKA, PTDSS1, PISD, CEPT1

Metabolites
Adenosine diphosphate; Adenosine triphosphate; Carbon dioxide; CDP-ethanolamine; Choline; Cytidine monophosphate; Cytidine triphosphate; Ethanolamine; Hydrogen Ion; L-Serine; O-Phosphoethanolamine; Phosphatidylcholine; Pyrophosphate

References
PMID 22791820, PMID 10893425, PMID 19915674, PMID 1618328, PMID 16554811, PMID 15489334, PMID 9083101, PMID 14702039